A KEGG organism pathway
Organism: Listeria ivanovii subsp. ivanovii WSLC 3010 (Prokaryotes > Bacteria > Bacilli > Listeria)
Genes are placed on KEGG's reference pathway by orthology. The organism may not use every step.

Reaction sequence 1
1) L-Aspartate => Iminoaspartate. L-Aspartate + Oxygen <=> Iminoaspartate + Hydrogen peroxide (R00481, EC 1.4.3.16). Catalysed by L-aspartate oxidase: JL52_10535.
2) Iminoaspartate => Quinolinate. Quinolinate + 2 H2O + Orthophosphate <=> Iminoaspartate + Glycerone phosphate (R04292, EC 2.5.1.72). Catalysed by quinolinate synthase: JL52_10545.
3) Quinolinate => Nicotinate D-ribonucleotide. Nicotinate D-ribonucleotide + Diphosphate + CO2 <=> Quinolinate + 5-Phospho-alpha-D-ribose 1-diphosphate (R03348, EC 2.4.2.19). Catalysed by nicotinate-nucleotide pyrophosphorylase (carboxylating): JL52_10540.
4) Nicotinate D-ribonucleotide <=> Deamino-NAD+. ATP + Nicotinate D-ribonucleotide <=> Diphosphate + Deamino-NAD+ (R03005, EC 2.7.7.18). Catalysed by nicotinate-nucleotide adenylyltransferase: JL52_07580.
5) Deamino-NAD+ => NAD+. ATP + Deamino-NAD+ + Ammonia <=> AMP + Diphosphate + NAD+ (R00189, EC 6.3.1.5). Catalysed by NAD+ synthase: nadE (JL52_05495).

Further reactions
- Succinate semialdehyde => Succinate. Succinate semialdehyde + NAD+ + H2O <=> Succinate + NADH + H+ (R00713, EC 1.2.1.16). Catalysed by succinate-semialdehyde dehydrogenase / glutarate-semialdehyde dehydrogenase: gabD (JL52_04590).
- Succinate semialdehyde => Succinate. Succinate semialdehyde + NADP+ + H2O <=> Succinate + NADPH + H+ (R00714, EC 1.2.1.16, 1.2.1.79). Catalysed by succinate-semialdehyde dehydrogenase / glutarate-semialdehyde dehydrogenase: gabD.
- Nicotinate D-ribonucleotide <=> Nicotinate. Nicotinate D-ribonucleotide + Diphosphate + ADP + Orthophosphate <=> Nicotinate + 5-Phospho-alpha-D-ribose 1-diphosphate + ATP + H2O + H+ (R01724, EC 6.3.4.21). Catalysed by nicotinate phosphoribosyltransferase: JL52_05490.
- Nicotinate D-ribonucleoside <=> Nicotinate. Nicotinate D-ribonucleoside + Orthophosphate <=> Nicotinate + alpha-D-Ribose 1-phosphate + H+ (R02295, EC 2.4.2.1). Catalysed by purine-nucleoside phosphorylase: JL52_00005, JL52_10180; purine-nucleoside phosphorylase: JL52_09670.
- Nicotinamide => Nicotinate. Nicotinamide + H2O <=> Nicotinate + Ammonia (R01268, EC 3.5.1.19). Catalysed by nicotinamidase/pyrazinamidase: JL52_13085.
- Nicotinamide D-ribonucleotide <=> NAD+. ATP + Nicotinamide D-ribonucleotide <=> Diphosphate + NAD+ (R00137, EC 2.7.7.18). Catalysed by nicotinate-nucleotide adenylyltransferase: JL52_07580.
- NAD+ => NADP+. ATP + NAD+ <=> ADP + NADP+ (R00104, EC 2.7.1.23). Catalysed by NAD+ kinase: ppnK (JL52_04895), ppnK (JL52_08080).
- NAD+ => Nicotinamide. NAD+ + Histone N6-acetyl-L-lysine + H2O <=> Nicotinamide + Histone-L-lysine + O-Acetyl-ADP-ribose + H+ (R10633, EC 2.3.1.286). Catalysed by NAD-dependent protein deacetylase/lipoamidase: JL52_14160.
- NAD+ => Nicotinamide. NAD+ + Protein N6-acetyl-L-lysine + H2O <=> Nicotinamide + Protein lysine + O-Acetyl-ADP-ribose + H+ (R10634, EC 2.3.1.286). Catalysed by NAD-dependent protein deacetylase/lipoamidase: JL52_14160.
- Nicotinamide-beta-riboside <=> Nicotinamide. Nicotinamide-beta-riboside + Orthophosphate <=> Nicotinamide + alpha-D-Ribose 1-phosphate (R02294, EC 2.4.2.1). Catalysed by purine-nucleoside phosphorylase: JL52_00005, JL52_10180; purine-nucleoside phosphorylase: JL52_09670.

The pathway described above: Nicotinate and nicotinamide metabolism - Listeria ivanovii subsp. ivanovii WSLC 3010
KEGG pathway lii00760
Class: Metabolism > Metabolism of cofactors and vitamins

Modules complete in this genome
- NAD biosynthesis, aspartate => quinolinate => NAD (M00115)
